acetoacetate degradation (to acetyl CoA) in an organism or community that the file does not name
Subsystem of NM10 (wtscott31/megasphaera-mjr8396c-gem), a genome-scale metabolic model of an organism or community that the file does not name. It holds 22 reactions and 7 genes.

1. Succinyl-CoA:acetyl-CoA C-acyltransferase (rxn00598_c0), EC 2.3.1.16, 2.3.1.9
   CoA + 3-Oxoadipyl-CoA => Acetyl-CoA + Succinyl-CoA  (cytosol)
   Genes: APHY01000020_1_43 or APHY01000020_1_44
   KEGG R00829; MetaNetX MNXR94967

2. Acetyl-CoA:acetyl-CoA C-acetyltransferase (rxn00178_c0), EC 2.3.1.16, 2.3.1.9
   2 Acetyl-CoA <=> CoA + Acetoacetyl-CoA  (cytosol)
   Genes: APHY01000020_1_43 or APHY01000020_1_44
   KEGG R00238; MetaNetX MNXR95194

3. Acetoacetyl-CoA:acetate CoA-transferase (rxn00990_c0), EC 2.8.3.1, 2.8.3.8
   Acetoacetyl-CoA + Acetate <=> Acetyl-CoA + Acetoacetate  (cytosol)
   Genes: (APHY01000027_1_10 or APHY01000058_1_12 or APHY01000059_1_7 or APHY01000077_1_7) and APHY01000027_1_11
   KEGG R01359; MetaNetX MNXR95193

4. acetyl-CoA:propanoyl-CoA 2-C-acetyltransferase (rxn00676_c0), EC 2.3.1.16, 2.3.1.9
   Acetyl-CoA + Propionyl-CoA <=> CoA + 2-Methylacetoacetyl-CoA  (cytosol)
   Genes: APHY01000020_1_43 or APHY01000020_1_44
   KEGG R00927; MetaNetX MNXR95195

5. butanoyl-CoA:acetyl-CoA C-butanoyltransferase (rxn00874_c0), EC 2.3.1.16, 2.3.1.9
   Acetyl-CoA + Butyryl-CoA <=> CoA + 3-Oxohexanoyl-CoA  (cytosol)
   Genes: APHY01000020_1_43 or APHY01000020_1_44
   KEGG R01177; MetaNetX MNXR95196

6. Octanoyl-CoA:acetyl-CoA C-acyltransferase (rxn02680_c0), EC 2.3.1.16, 2.3.1.9
   Acetyl-CoA + Octanoyl-CoA <=> CoA + 3-Oxodecanoyl-CoA  (cytosol)
   Genes: APHY01000020_1_43 or APHY01000020_1_44
   KEGG R03778; MetaNetX MNXR95198

7. myristoyl-CoA:acetylCoA C-myristoyltransferase (rxn02804_c0), EC 2.3.1.16, 2.3.1.9
   Acetyl-CoA + Myristoyl-CoA <=> CoA + 3-Oxopalmitoyl-CoA  (cytosol)
   Genes: APHY01000020_1_43 or APHY01000020_1_44
   KEGG R03991; MetaNetX MNXR95203

8. Decanoyl-CoA:acetyl-CoA C-acyltransferase (rxn03243_c0), EC 2.3.1.16, 2.3.1.9
   Acetyl-CoA + Decanoyl-CoA <=> CoA + 3-Oxododecanoyl-CoA  (cytosol)
   Genes: APHY01000020_1_43 or APHY01000020_1_44
   KEGG R04742; MetaNetX MNXR95200

9. Hexanoyl-CoA:acetyl-CoA C-acyltransferase (rxn03248_c0), EC 2.3.1.16, 2.3.1.9
   Acetyl-CoA + Hexanoyl-CoA <=> CoA + 3-Oxooctanoyl-CoA  (cytosol)
   Genes: APHY01000020_1_43 or APHY01000020_1_44
   KEGG R04747; MetaNetX MNXR109092

10. rxn03796 (rxn03796_c0), EC 2.3.1.16, 2.3.1.9
   CoA + Benzoyl acetyl-CoA <=> H+ + Acetyl-CoA + Benzoyl-CoA  (cytosol)
   Genes: APHY01000020_1_43 or APHY01000020_1_44
   KEGG R05506; MetaNetX MNXR109642

11. Acyl-CoA:acetyl-CoA C-acyltransferase (rxn05831_c0), EC 2.3.1.16, 2.3.1.9
   Acetyl-CoA + Acyl-CoA <=> CoA + 3-Oxoacyl-CoA  (cytosol)
   Genes: APHY01000020_1_43 or APHY01000020_1_44
   KEGG R00391; MetaNetX MNXR100928

12. Lauroyl-CoA:acetyl-CoA C-acyltransferase (rxn06510_c0), EC 2.3.1.16, 2.3.1.9
   Acetyl-CoA + Lauroyl-CoA <=> CoA + 3-Oxotetradecanoyl-CoA  (cytosol)
   Genes: APHY01000020_1_43 or APHY01000020_1_44
   KEGG R03858; MetaNetX MNXR95201

13. rxn07681 (rxn07681_c0), EC 2.3.1.16, 2.3.1.9
   Acetyl-CoA + OPC6-CoA <=> CoA + 3-Oxo-OPC8-CoA  (cytosol)
   Genes: APHY01000020_1_43 or APHY01000020_1_44
   KEGG R07891; MetaNetX MNXR111474

14. rxn07685 (rxn07685_c0), EC 2.3.1.16, 2.3.1.9
   Acetyl-CoA + OPC4-CoA <=> CoA + 3-Oxo-OPC6-CoA  (cytosol)
   Genes: APHY01000020_1_43 or APHY01000020_1_44
   KEGG R07895; MetaNetX MNXR111478

15. rxn07689 (rxn07689_c0), EC 2.3.1.16, 2.3.1.9
   Acetyl-CoA + (+)-7-Isojasmonic acid CoA <=> CoA + 3-Oxo-OPC4-CoA  (cytosol)
   Genes: APHY01000020_1_43 or APHY01000020_1_44
   KEGG R07899; MetaNetX MNXR111482

16. rxn07727 (rxn07727_c0), EC 2.3.1.16, 2.3.1.9
   Acetyl-CoA + (4Z,7Z,10Z,13Z,16Z,19Z)-Docosahexaenoyl-CoA <=> CoA + (6Z,9Z,12Z,15Z,18Z,21Z)-3-Oxotetracosahexa-6,9,12,15,18,21-enoyl-CoA  (cytosol)
   Genes: APHY01000020_1_43 or APHY01000020_1_44
   KEGG R07937; MetaNetX MNXR111520

17. rxn07743 (rxn07743_c0), EC 2.3.1.16, 2.3.1.9
   Acetyl-CoA + (4Z,7Z,10Z,13Z,16Z)-Docosapentaenoyl-CoA <=> CoA + (6Z,9Z,12Z,15Z,18Z)-3-Oxotetracosapenta-6,9,12,15,18-enoyl-CoA  (cytosol)
   Genes: APHY01000020_1_43 or APHY01000020_1_44
   KEGG R07953; MetaNetX MNXR111536

18. 7-methyl-3-oxo-6-octenoyl-CoA:acetyl-CoA C-acyltransferase (rxn07880_c0), EC 2.3.1.16, 2.3.1.9
   CoA + 7-Methyl-3-oxo-6-octenoyl-CoA <=> Acetyl-CoA + 5-Methylhex-4-enoyl-CoA  (cytosol)
   Genes: APHY01000020_1_43 or APHY01000020_1_44
   KEGG R08091; MetaNetX MNXR111670

19. 3-methylcrotonyl-CoA:acetyl-CoA C-acyltransferase (rxn07884_c0), EC 2.3.1.16, 2.3.1.9
   CoA + 5-Methyl-3-oxo-4-hexenoyl-CoA <=> H+ + Acetyl-CoA + Dimethylacryloyl-CoA  (cytosol)
   Genes: APHY01000020_1_43 or APHY01000020_1_44
   KEGG R08095; MetaNetX MNXR111674

20. Butanoyl-CoA:acetoacetate CoA-transferase (rxn00994_c0), EC 2.8.3.9
   Butyryl-CoA + Acetoacetate <=> Acetoacetyl-CoA + Butyrate  (cytosol)
   Genes: APHY01000027_1_10 and APHY01000027_1_11
   KEGG R01365; MetaNetX MNXR106951

21. acetyl-CoA C-acyltransferase, putative / 3-ketoacyl-CoA thiolase, putative (rxn03288_c0), EC 2.3.1.16, 2.3.1.9
   CoA + 3alpha,7alpha-Dihydroxy-5beta-24-oxocholestanoyl-CoA => Propionyl-CoA + Chenodeoxyglycocholoyl-CoA  (cytosol)
   Genes: APHY01000020_1_43 or APHY01000020_1_44

22. 3-ketoacyl-CoA thiolase (rxn08767_c0), EC 2.3.1.16, 2.3.1.9
   CoA + 3-Oxostearoyl-CoA => H+ + Acetyl-CoA + Palmitoyl-CoA  (cytosol)
   Genes: APHY01000020_1_43 or APHY01000020_1_44